One subsystem of Sc_iND750 (zenenhm85/FBA), a genome-scale metabolic model of Saccharomyces cerevisiae S288C: 16 reactions and 9 genes.

reaction | equation | compartment | EC | gene rule | PMID
acyl carrier protein synthase mitochondrial | CoA + H2O → 2 H + Pantetheine 4 phosphate + Adenosine 3 5 bisphosphate | mitochondria | 3, 3.6.1.- | PPT2 [YPL148C] | -
panthetheine phosphate adenylyltransferase | ATP + H + Pantetheine 4 phosphate → Dephospho CoA + Diphosphate | mitochondria | 2.7.7.3 | - | -
dephospho CoA kinase mitochondrial | ATP + Dephospho CoA → ADP + CoA + H | mitochondria | 2.7.1.24 | - | -
adenosylmethionine 8 amino 7 oxononanoate transaminase | 8 Amino 7 oxononanoate + S Adenosyl L methionine ⇌ S Adenosyl 4 methylthio 2 oxobutanoate + 7 8 Diaminononanoate | cytosol | 2.6.1.62 | BIO3 [YNR058W] | -
dethiobiotin synthase | ATP + CO2 + 7 8 Diaminononanoate ⇌ ADP + Dethiobiotin + 3 H + Phosphate | cytosol | 6.3.3.3 | BIO4 [YNR057C] | -
biotin synthase | Dethiobiotin + Sulfur S ⇌ Biotin + 2 H | cytosol | 2.8.1.6 | BIO2 [YGR286C] | -
aspartate 1 decarboxylase | L Aspartate + H → beta Alanine + CO2 | cytosol | 4.1.1.11 | - | -
pantothenate synthase | beta Alanine + ATP + R Pantoate → AMP + H + R Pantothenate + Diphosphate | cytosol | 6.3.2.1 | PAN6 [YIL145C] | -
pantothenate kinase | ATP + R Pantothenate → D 4 Phosphopantothenate + ADP + H | cytosol | 2.7.1.33 | CAB1 [YDR531W] | -
phosphopantothenate cysteine ligase | D 4 Phosphopantothenate + CTP + L Cysteine → N R 4 Phosphopantothenoyl L cysteine + CMP + H + Diphosphate | cytosol | 6.3.2.5 | - | -
phosphopantothenoylcysteine decarboxylase | N R 4 Phosphopantothenoyl L cysteine + H → CO2 + Pantetheine 4 phosphate | cytosol | 4.1.1.36 | - | -
pantetheine phosphate adenylyltransferase | ATP + H + Pantetheine 4 phosphate → Dephospho CoA + Diphosphate | cytosol | 2.7.7.3 | - | -
dephospho CoA kinase | ATP + Dephospho CoA → ADP + CoA + H | cytosol | 2.7.1.24 | - | -
2 dehydropantoate 2 reductase mitochondrial | 2 Dehydropantoate + H + Nicotinamide adenine dinucleotide phosphate reduced → NADP+ + R Pantoate | mitochondria | 1.1.1.169 | ILV5 [YLR355C] | -
3 methyl 2 oxobutanoate hydroxymethyltransferase | 3 Methyl 2 oxobutanoate + H2O + 5 10 Methylenetetrahydrofolate → 2 Dehydropantoate + 5 6 7 8 Tetrahydrofolate | cytosol | 2.1.2.11 | ECM31 [YBR176W] | -
2 dehydropantoate 2 reductase | 2 Dehydropantoate + H + Nicotinamide adenine dinucleotide phosphate reduced → NADP+ + R Pantoate | cytosol | 1.1.1.169 | PAN5 [YHR063C] | -

Genes: PPT2, BIO3, BIO2, BIO4, PAN5, ILV5, ECM31, PAN6, CAB1

Subsystem: Pantothenate and CoA Biosynthesis